One subsystem of P2_E7 (Mvgnu/glyclact), a genome-scale metabolic model of an organism or community that the file does not name: 17 reactions and 4 genes.
The model file names no subsystems; reactions are grouped by the subsystem or pathway that their identifiers have in BiGG, VMH, KEGG or MetaCyc, so a group may be only a fragment of its pathway.

reaction | equation | compartment | EC | gene rule | PMID
GABA transport via ABC system  periplasm | 4-Aminobutanoate [periplasm] + ATP [cytosol] + H2O [cytosol] -> 4-Aminobutanoate [cytosol] + ADP [cytosol] + H+ [cytosol] + Phosphate [cytosol] | several | - | HLNFMLOO_03459 | -
L Alaninylhistidine  Ala His  transport via ABC system  periplasm | L alaninylhistidine [periplasm] + ATP [cytosol] + H2O [cytosol] -> ADP [cytosol] + L alaninylhistidine [cytosol] + H+ [cytosol] + Phosphate [cytosol] | several | - | - | -
L Alaninylleucine  Ala Leu  transport via ABC system  periplasm | L alaninylleucine [periplasm] + ATP [cytosol] + H2O [cytosol] -> ADP [cytosol] + L alaninylleucine [cytosol] + H+ [cytosol] + Phosphate [cytosol] | several | - | - | -
L Alaninylthreonine  Ala thr  transport via ABC system  periplasm | L alaninylthreonine [periplasm] + ATP [cytosol] + H2O [cytosol] -> ADP [cytosol] + L alaninylthreonine [cytosol] + H+ [cytosol] + Phosphate [cytosol] | several | - | - | -
L Alaninyltryptophan  Ala Trp  transport via ABC system  periplasm | L alaninyltryptophan [periplasm] + ATP [cytosol] + H2O [cytosol] -> ADP [cytosol] + L alaninyltryptophan [cytosol] + H+ [cytosol] + Phosphate [cytosol] | several | - | - | -
Carnosine transport via ABC system  periplasm | ATP [cytosol] + L-Carnosine [periplasm] + H2O [cytosol] -> ADP [cytosol] + L-Carnosine [cytosol] + H+ [cytosol] + Phosphate [cytosol] | several | - | - | -
Choline sulfate ABC transporter | ATP [cytosol] + Choline sulfate [periplasm] + H2O [cytosol] -> ADP [cytosol] + Choline sulfate [cytosol] + H+ [cytosol] + Phosphate [cytosol] | several | - | HLNFMLOO_03459 | -
L Glycinylglutamine  Gly Gln  transport via ABC system  periplasm | ATP [cytosol] + L glycinylglutamine [periplasm] + H2O [cytosol] -> ADP [cytosol] + L glycinylglutamine [cytosol] + H+ [cytosol] + Phosphate [cytosol] | several | - | - | -
L Glycinylglutamate  Gly Glu  transport via ABC system  periplasm | ATP [cytosol] + L glycinylglutamate [periplasm] + H2O [cytosol] -> ADP [cytosol] + L glycinylglutamate [cytosol] + H+ [cytosol] + Phosphate [cytosol] | several | - | - | -
L Glycinylmethionine  Gly Met  transport via ABC system  periplasm | ATP [cytosol] + L Glycinylmethionine [periplasm] + H2O [cytosol] -> ADP [cytosol] + L Glycinylmethionine [cytosol] + H+ [cytosol] + Phosphate [cytosol] | several | - | - | -
L Glycinilphenylalanin  Gly Phe  transport via ABC system  periplasm | ATP [cytosol] + Glycylphenylalanine [periplasm] + H2O [cytosol] -> ADP [cytosol] + Glycylphenylalanine [cytosol] + H+ [cytosol] + Phosphate [cytosol] | several | - | - | -
L Glycinylserine  Gly Ser  transport via ABC system  periplasm | ATP [cytosol] + L glycinylserine [periplasm] + H2O [cytosol] -> ADP [cytosol] + L glycinylserine [cytosol] + H+ [cytosol] + Phosphate [cytosol] | several | - | - | -
L Histidinylglycine  His Gly  transport via ABC system  periplasm | ATP [cytosol] + H2O [cytosol] + L histidinylglycine [periplasm] -> ADP [cytosol] + H+ [cytosol] + L histidinylglycine [cytosol] + Phosphate [cytosol] | several | - | - | -
L Histidinylhistidine  His His  transport via ABC system  periplasm | ATP [cytosol] + H2O [cytosol] + L histidinylhistidine [periplasm] -> ADP [cytosol] + H+ [cytosol] + L histidinylhistidine [cytosol] + Phosphate [cytosol] | several | - | - | -
L leucylleucine  leuleu  transport via ABC system  periplasm | ATP [cytosol] + H2O [cytosol] + Leucylleucine [periplasm] -> ADP [cytosol] + H+ [cytosol] + Leucylleucine [cytosol] + Phosphate [cytosol] | several | - | - | -
Mannose transport via ABC transporter | ATP [cytosol] + H2O [cytosol] + D-Mannose [periplasm] -> ADP [cytosol] + H+ [cytosol] + D-Mannose [cytosol] + Phosphate [cytosol] | several | - | - | -
Siroheme transport via ABC system  periplasm to cytosol | ATP [cytosol] + H2O [cytosol] + Siroheme [periplasm] -> ADP [cytosol] + H+ [cytosol] + Phosphate [cytosol] + Siroheme [cytosol] | several | - | HLNFMLOO_04804 and HLNFMLOO_04805 and HLNFMLOO_04806 | -

Subsystem: Transport, ABC system